model_project_jg_please_work (BioSystemsUM/biomeneco): Reactions with no subsystem (part 1 of 2)
Organism: an organism or community that the file does not name
151 reactions and 141 genes.

- [Pyruvate dehydrogenase (acetyl-transferring)] phosphate + H2O -> [Pyruvate dehydrogenase (acetyl-transferring)] + Orthophosphate + H+ in the inlasmic. [Pyruvate dehydrogenase (acetyl-transferring)] phosphate + H2O => [Pyruvate dehydrogenase (acetyl-transferring)] + Orthophosphate (EC 3.1.3.11), encoded by WP_010873039.1 or WP_010872613.1. KEGG R03450.
- [Protein]-S-[1-(5-O-phosphono-beta-D-ribofuranosyl)-5-(sulfanylcarbonyl)pyridin-1-ium-3-carbonyl]-L-cysteine <-> Pyridinium-3,5-bisthiocarboxylate mononucleotide + [Protein]-dehydroalanine + H+ in the inlasmic. [Protein]-S-[1-(5-O-phosphono-beta-D-ribofuranosyl)-5-(sulfanylcarbonyl)pyridin-1-ium-3-carbonyl]-L-cysteine <=> [Protein]-dehydroalanine + Pyridinium-3,5-bisthiocarboxylate mononucleotide (EC 4.4.1.37), encoded by WP_010872532.1. KEGG R12065.
- [Protein]-S-[5-carboxy-1-(5-O-phosphono-beta-D-ribofuranosyl)pyridin-1-ium-3-carbonyl]-L-cysteine <-> Pyridinium-3-carboxy-5-thiocarboxylic acid mononucleotide + [Protein]-dehydroalanine in the inlasmic. [Protein]-S-[5-carboxy-1-(5-O-phosphono-beta-D-ribofuranosyl)pyridin-1-ium-3-carbonyl]-L-cysteine <=> [Protein]-dehydroalanine + Pyridinium-3-carboxy-5-thiocarboxylic acid mononucleotide (EC 4.4.1.37), encoded by WP_010872532.1. KEGG R12061.
- Pyridinium-3-carboxy-5-thiocarboxylic acid mononucleotide + ATP + H+ <-> Diphosphate + 1-(5-O-Phospho-beta-D-ribofuranosyl)-5-(sulfanylcarbonyl)pyridin-1-ium-3-carbonyl adenylate in the inlasmic. ATP + Pyridinium-3-carboxy-5-thiocarboxylic acid mononucleotide <=> Diphosphate + 1-(5-O-Phospho-beta-D-ribofuranosyl)-5-(sulfanylcarbonyl)pyridin-1-ium-3-carbonyl adenylate (EC 4.4.1.37), encoded by WP_010872532.1. KEGG R12063.
- [Protein]-L-serine + UDP-N-acetyl-alpha-D-glucosamine -> UDP + [Protein]-3-O-(N-acetyl-D-glucosaminyl)-L-serine + H+ in the inlasmic. UDP-N-acetyl-alpha-D-glucosamine + [Protein]-L-serine => UDP + [Protein]-3-O-(N-acetyl-D-glucosaminyl)-L-serine (EC 2.4.1.255), encoded by WP_010872378.1. KEGG R09676.
- UDP-N-acetyl-alpha-D-glucosamine + (3R)-3-Hydroxyacyl-[acyl-carrier protein] <-> UDP-3-O-[(3R)-3-hydroxyacyl]-N-acetyl-alpha-D-glucosamine + Acyl-carrier protein in the inlasmic. (3R)-3-Hydroxyacyl-[acyl-carrier protein] + UDP-N-acetyl-alpha-D-glucosamine <=> Acyl-carrier protein + UDP-3-O-[(3R)-3-hydroxyacyl]-N-acetyl-alpha-D-glucosamine (EC 2.3.1.129), encoded by WP_010873618.1. KEGG R12920.
- NADP+ + Long-chain aldehyde + Acyl-carrier protein -> NADPH + Long-chain acyl-[acyl-carrier protein] + H+ in the inlasmic. Long-chain aldehyde + Acyl-carrier protein + NADP+ => Long-chain acyl-[acyl-carrier protein] + NADPH + H+ (EC 1.2.1.80), encoded by WP_010873443.1. KEGG R09485.
- Long-chain aldehyde + NAD+ + Acyl-carrier protein -> Long-chain acyl-[acyl-carrier protein] + NADH + H+ in the inlasmic. Long-chain aldehyde + Acyl-carrier protein + NAD+ => Long-chain acyl-[acyl-carrier protein] + NADH + H+ (EC 1.2.1.80), encoded by WP_010873443.1. KEGG R09484.
- UDP-3-O-[(3R)-3-hydroxyacyl]-N-acetyl-alpha-D-glucosamine + H2O <-> Acetate + UDP-3-O-[(3R)-3-hydroxyacyl]-alpha-D-glucosamine in the inlasmic. UDP-3-O-[(3R)-3-hydroxyacyl]-N-acetyl-alpha-D-glucosamine + H2O <=> UDP-3-O-[(3R)-3-hydroxyacyl]-alpha-D-glucosamine + Acetate (EC 3.5.1.108), encoded by WP_010871635.1. KEGG R12926.
- beta-D-Mannose <-> beta-D-Glucose in the inlasmic. beta-D-Mannose <=> beta-D-Glucose (EC 4.3.99.3), encoded by WP_010872342.1. KEGG R12664.
- all-trans-Hexaprenyl diphosphate + 4-Hydroxybenzoate -> Diphosphate + 3-Hexaprenyl-4-hydroxybenzoate + H+ in the inlasmic. all-trans-Hexaprenyl diphosphate + 4-Hydroxybenzoate => 3-Hexaprenyl-4-hydroxybenzoate + Diphosphate (EC 2.5.1.39), encoded by WP_010874074.1. KEGG R05616.
- 2 Cob(II)alamin + 2 ATP + [Reduced NADPH---hemoprotein reductase] <-> [Oxidized NADPH---hemoprotein reductase] + 2 Cobamide coenzyme + 2 Triphosphate in the inlasmic. 2 ATP + 2 Cob(II)alamin + [Reduced NADPH---hemoprotein reductase] <=> 2 Triphosphate + 2 Cobamide coenzyme + [Oxidized NADPH---hemoprotein reductase] (EC 2.5.1.17), encoded by WP_010872563.1. KEGG R12183.
- N1-(3-Aminopropyl)agmatine + H2O + H+ -> Spermidine + Urea in the inlasmic. N1-(3-Aminopropyl)agmatine + H2O => Spermidine + Urea (EC 3.5.3.24), encoded by WP_010871340.1. KEGG R10347.
- 2-Succinylbenzoyl-CoA -> CoA + 1,4-Dihydroxy-2-naphthoate in the inlasmic. 2-Succinylbenzoyl-CoA => 1,4-Dihydroxy-2-naphthoate + CoA (EC 4.1.3.36), encoded by WP_010872165.1. KEGG R04150.
- N-(4-Oxoglutaryl)-L-cysteinylglycine + H2O <-> Cys-Gly + 2-Oxoglutarate in the inlasmic. N-(4-Oxoglutaryl)-L-cysteinylglycine + H2O <=> 2-Oxoglutarate + Cys-Gly (EC 3.5.1.128), encoded by WP_010873597.1. KEGG R12024.
- NAD+ + 2-Hydroxyglutarate <-> NADH + 2-Oxoglutarate + H+ in the inlasmic. 2-Hydroxyglutarate + NAD+ <=> 2-Oxoglutarate + NADH + H+ (EC 1.1.1.95), encoded by WP_010872507.1 or WP_010872684.1. KEGG R08198.
- Cobyrinate c-monamide + L-Glutamine + ATP + H2O -> ADP + Orthophosphate + L-Glutamate + H+ + Cob(II)yrinate a,c diamide in the inlasmic. Cobyrinate c-monamide + L-Glutamine + ATP + H2O => Cob(II)yrinate a,c diamide + L-Glutamate + ADP + Orthophosphate (EC 6.3.5.11), encoded by WP_010871650.1. KEGG R09599.
- 10-Formyltetrahydrofolate + ATP + L-Glutamate -> ADP + (6R)-10-Formyltetrahydropteroyldiglutamate + Orthophosphate in the inlasmic. ATP + 10-Formyltetrahydrofolate + L-Glutamate => ADP + Orthophosphate + (6R)-10-Formyltetrahydropteroyldiglutamate (EC 6.3.2.17, 6.3.2.12), encoded by WP_010872528.1. KEGG R01654.
- 2 Oxidized ferredoxin + L-Glutamate + H2O -> Ammonia + 2 Reduced ferredoxin + 2-Oxoglutarate + 2 H+ in the inlasmic. L-Glutamate + 2 Oxidized ferredoxin + H2O => Ammonia + 2-Oxoglutarate + 2 Reduced ferredoxin + 2 H+ (EC 1.4.7.1), encoded by WP_010874175.1 or WP_010871646.1. KEGG R10086.
- NADP+ + 2 Reduced ferredoxin + H+ -> NADPH + 2 Oxidized ferredoxin in the inlasmic. NADP+ + H+ + 2 Reduced ferredoxin => NADPH + 2 Oxidized ferredoxin (EC 1.18.1.2), encoded by WP_010873079.1. KEGG R01195.
- 6 Oxidized ferredoxin + 3 H2O + Hydrogen selenide -> 6 Reduced ferredoxin + Selenite + 8 H+ in the inlasmic. Hydrogen selenide + 6 Oxidized ferredoxin + 3 H2O => Selenite + 6 Reduced ferredoxin + 8 H+ (EC 1.8.7.1), encoded by WP_010871499.1. KEGG R03600.
- 2 Reduced ferredoxin + Thioredoxin disulfide -> 2 Oxidized ferredoxin + Thioredoxin + 2 H+ in the inlasmic. 2 Reduced ferredoxin + Thioredoxin disulfide => 2 Oxidized ferredoxin + Thioredoxin + 2 H+ (EC 1.8.7.2), encoded by WP_010873706.1. KEGG R09502.
- hn [inlasmic] + Reduced plastocyanin [lysosome] + Oxidized ferredoxin [inlasmic] -> Oxidized plastocyanin [lysosome] + Reduced ferredoxin [inlasmic]. hn (in) + Oxidized ferredoxin (in) + Reduced plastocyanin (lys) => Reduced ferredoxin (in) + Oxidized plastocyanin (lys), no gene assigned. KEGG R09542.
- O-Acetyl-L-serine + Thiosulfate + Thioredoxin + H+ -> L-Cysteine + Acetate + Sulfite + Thioredoxin disulfide in the inlasmic. O-Acetyl-L-serine + Thiosulfate + Thioredoxin + H+ => L-Cysteine + Sulfite + Thioredoxin disulfide + Acetate (EC 2.5.1.47, 2.5.1.49), encoded by WP_010871292.1 or WP_014407087.1. KEGG R04859.
- ROOH + Thioredoxin <-> Thioredoxin disulfide + ROH + H2O in the inlasmic. Thioredoxin + ROOH <=> Thioredoxin disulfide + H2O + ROH (EC 1.11.1.24), encoded by WP_014407134.1 or WP_010872510.1 or WP_010871334.1. KEGG R12570.
- ROOH + Glutaredoxin <-> Glutaredoxin disulfide + ROH + H2O in the inlasmic. Glutaredoxin + ROOH <=> Glutaredoxin disulfide + H2O + ROH (EC 1.11.1.25), encoded by WP_010872009.1. KEGG R12571.
- O-Acetyl-L-serine + Hydrogen selenide -> L-Selenocysteine + Acetate in the inlasmic. O-Acetyl-L-serine + Hydrogen selenide => L-Selenocysteine + Acetate (EC 2.5.1.47), encoded by WP_014407087.1 or WP_010871292.1. KEGG R03601.
- Presqualene diphosphate + H2O <-> Diphosphate + Hydroxysqualene + H+ in the inlasmic. Presqualene diphosphate + H2O <=> Hydroxysqualene + Diphosphate (EC 5.3.1.9), encoded by WP_010872791.1. KEGG R11410.
- GDP-4-dehydro-6-deoxy-D-mannose <-> GDP-4-keto-6-L-deoxygalactose in the inlasmic. GDP-4-dehydro-6-deoxy-D-mannose <=> GDP-4-keto-6-L-deoxygalactose (EC 1.1.1.271), encoded by WP_010871212.1. KEGG R07059.
- GDP-4-keto-6-L-deoxygalactose + NADPH + H+ <-> NADP+ + GDP-L-fucose in the inlasmic. GDP-4-keto-6-L-deoxygalactose + NADPH + H+ <=> GDP-L-fucose + NADP+ (EC 1.1.1.271), encoded by WP_010871212.1. KEGG R07060.
- N-Acetyl-D-galactosaminyl-(N-acetylneuraminyl)-D-galactosyl-D-glucosylceramide + H2O -> N-Acetyl-D-galactosamine + GM3 in the inlasmic. N-Acetyl-D-galactosaminyl-(N-acetylneuraminyl)-D-galactosyl-D-glucosylceramide + H2O => GM3 + N-Acetyl-D-galactosamine (EC 3.2.1.52), encoded by WP_010873055.1. KEGG R04586.
- N-Acetyl-D-galactosamine + alpha-D-Galactosyl-(1->4)-beta-D-galactosyl-(1->4)-beta-D-glucosyl-(1<->1)-ceramide -> Globoside + H2O in the inlasmic. alpha-D-Galactosyl-(1->4)-beta-D-galactosyl-(1->4)-beta-D-glucosyl-(1<->1)-ceramide + N-Acetyl-D-galactosamine => Globoside + H2O (EC 3.2.1.52), encoded by WP_010873055.1. KEGG R04184.
- ATP + HCO3- + H+ <-> Carboxyphosphate + ADP in the inlasmic. ATP + HCO3- <=> ADP + Carboxyphosphate (EC 6.3.5.5), encoded by WP_010873630.1 or WP_010871540.1 or WP_010874177.1. KEGG R10948.
- Carboxyphosphate + Ammonia <-> Orthophosphate + Carbamate + H+ in the inlasmic. Ammonia + Carboxyphosphate <=> Carbamate + Orthophosphate (EC 6.3.5.5), encoded by WP_010873630.1 or WP_010871540.1 or WP_010874177.1. KEGG R10949.
- NAD+ + Tetrahydropteridine <-> Dihydropteridine + NADH + H+ in the inlasmic. Tetrahydropteridine + NAD+ <=> Dihydropteridine + NADH + H+ (EC 1.5.1.34), encoded by WP_010872536.1. KEGG R07354.
- NADP+ + Tetrahydropteridine <-> NADPH + Dihydropteridine + H+ in the inlasmic. Tetrahydropteridine + NADP+ <=> Dihydropteridine + NADPH + H+ (EC 1.5.1.34), encoded by WP_010872536.1. KEGG R07355.
- dTDP-glucose <-> dTDP-galactose in the inlasmic. dTDP-glucose <=> dTDP-galactose (EC 5.1.3.2), encoded by WP_010871561.1 or WP_010871549.1 or WP_010872578.1. KEGG R02984.
- Cyclobutadipyrimidine -> 2 Pyrimidine 5'-deoxynucleotide + H+ in the inlasmic. Cyclobutadipyrimidine => 2 Pyrimidine 5'-deoxynucleotide (EC 4.1.99.3), encoded by WP_014407097.1. KEGG R00034.
- N-Acetylmuramoyl-Ala + H2O <-> L-Alanine + N-Acetylmuramate in the inlasmic. N-Acetylmuramoyl-Ala + H2O <=> N-Acetylmuramate + L-Alanine (EC 3.5.1.28), encoded by WP_010871760.1. KEGG R04112.
- myo-Inositol phosphate + H2O -> myo-Inositol + Orthophosphate in the inlasmic. myo-Inositol phosphate + H2O => myo-Inositol + Orthophosphate (EC 3.1.3.25), encoded by WP_010872869.1. KEGG R07343.
- 2-Propynal + NAD+ + H2O <-> Propynoate + NADH + H+ in the inlasmic. 2-Propynal + NAD+ + H2O <=> Propynoate + NADH + H+ (EC 1.2.1.3), encoded by WP_010873792.1. KEGG R02940.
- 2 Geranylgeranyl diphosphate -> 2 Diphosphate + 15-cis-Phytoene in the inlasmic. 2 Geranylgeranyl diphosphate => 15-cis-Phytoene + 2 Diphosphate (EC 2.5.1.32), encoded by WP_010872477.1. KEGG R10177.
- 2 Ubiquinol + Oxygen + 4 H+ <-> 2 Ubiquinone + 2 H2O + 4 H+ in the inlasmic. 2 Ubiquinol + Oxygen + 4 H+ <=> 2 Ubiquinone + 2 H2O + 4 H+ (EC 7.1.1.7), encoded by WP_010871814.1. KEGG R11325.
- ATP + 1,6-Anhydro-N-acetyl-beta-muramate + H2O + H+ -> ADP + N-Acetyl-beta-muramate 6-phosphate in the inlasmic. ATP + 1,6-Anhydro-N-acetyl-beta-muramate + H2O => ADP + N-Acetyl-beta-muramate 6-phosphate (EC 2.7.1.170), encoded by WP_010874305.1. KEGG R09640.
- Oxygen + 2 NADPH + Octadecanal + 2 H+ -> 2 NADP+ + Heptadecane + H2O + Formate in the inlasmic. Octadecanal + Oxygen + 2 NADPH + 2 H+ => Heptadecane + Formate + H2O + 2 NADP+ (EC 4.1.99.5), encoded by WP_010873444.1. KEGG R03728.
- N-Acyl-D-glucosamine -> N-Acyl-D-mannosamine in the inlasmic. N-Acyl-D-glucosamine => N-Acyl-D-mannosamine (EC 5.1.3.8), encoded by WP_010872833.1. KEGG R02652.
- Quercetin + Oxygen + H+ -> CO + 2-Protocatechoylphloroglucinolcarboxylate in the inlasmic. Quercetin + Oxygen => 2-Protocatechoylphloroglucinolcarboxylate + CO (EC 1.13.11.24), encoded by WP_010872298.1. KEGG R02156.
- Orthophosphoric monoester + H2O -> Alcohol + Orthophosphate + H+ in the inlasmic. Orthophosphoric monoester + H2O => Alcohol + Orthophosphate (EC 3.1.3.1, 3.1.3.2), encoded by WP_020861916.1 or WP_010871667.1 or WP_010871584.1. KEGG R00626.
- S-(2-Hydroxyacyl)glutathione + H2O -> 2-Hydroxy carboxylate + Glutathione + H+ in the inlasmic. S-(2-Hydroxyacyl)glutathione + H2O => Glutathione + 2-Hydroxy carboxylate (EC 3.1.2.6), encoded by WP_010871579.1. KEGG R04090.
- 2-(Glutathione-S-yl)-hydroquinone + Glutathione <-> Hydroquinone + Glutathione disulfide + H+ in the inlasmic. 2-(Glutathione-S-yl)-hydroquinone + Glutathione <=> Glutathione disulfide + Hydroquinone (EC 1.8.5.7), encoded by WP_010874352.1. KEGG R11659.
- NAD+ + 2 Glutathione <-> Glutathione disulfide + NADH + H+ in the inlasmic. 2 Glutathione + NAD+ <=> Glutathione disulfide + NADH + H+ (EC 1.8.1.7), encoded by WP_010871709.1. KEGG R00094.
- Arsenate ion + Glutaredoxin -> Arsenite + Glutaredoxin disulfide in the inlasmic. Arsenate ion + Glutaredoxin => Arsenite + Glutaredoxin disulfide (EC 1.20.4.1), encoded by WP_010873028.1 or WP_011153856.1. KEGG R05747.
- 2 ATP + H+ <-> 2 Diphosphate + Cyclic di-3',5'-adenylate in the inlasmic. 2 ATP <=> 2 Diphosphate + Cyclic di-3',5'-adenylate (EC 2.7.7.85), encoded by WP_010874054.1. KEGG R10342.
- H2O + Cyclic di-3',5'-adenylate <-> 5'-O-Phosphonoadenylyl-(3'->5')-adenosine in the inlasmic. Cyclic di-3',5'-adenylate + H2O <=> 5'-O-Phosphonoadenylyl-(3'->5')-adenosine (EC 3.1.4.59), encoded by WP_010873862.1. KEGG R12345.
- 2 Ubiquinol <-> 4 e- + 2 Ubiquinone + 4 H+ in the inlasmic. 2 Ubiquinol <=> 2 Ubiquinone + 4 H+ + 4 e- (EC 7.1.1.7), encoded by WP_010871814.1. KEGG R11885.
- Oxygen + 4 e- + 4 H+ <-> 2 H2O in the inlasmic. Oxygen + 4 H+ + 4 e- <=> 2 H2O (EC 7.1.1.7), encoded by WP_010871814.1. KEGG R11886.
- 2-Dehydropantoate <-> Formaldehyde + 3-Methyl-2-oxobutanoic acid in the inlasmic. 2-Dehydropantoate <=> 3-Methyl-2-oxobutanoic acid + Formaldehyde (EC 4.1.2.12, 2.1.2.11), encoded by WP_010874037.1. KEGG R01216.
- ATP + Adenylylselenate -> 3'-Phosphoadenylylselenate + ADP + H+ in the inlasmic. ATP + Adenylylselenate => ADP + 3'-Phosphoadenylylselenate (EC 2.7.1.25), encoded by WP_010871586.1. KEGG R04928.
- NADP+ + 2 Reduced [2Fe-2S] ferredoxin + H+ <-> 2 Oxidized [2Fe-2S] ferredoxin + NADPH in the inlasmic. 2 Reduced [2Fe-2S] ferredoxin + NADP+ + H+ <=> 2 Oxidized [2Fe-2S] ferredoxin + NADPH (EC 2.8.1.8), encoded by WP_010872242.1 or WP_010871627.1. KEGG R12422.
- Oleuropein + H2O <-> D-Glucose + Oleuropein aglycone in the inlasmic. Oleuropein + H2O <=> Oleuropein aglycone + D-Glucose (EC 1.1.1.1), encoded by WP_010871793.1. KEGG R11942.
- D-erythro-3-Hydroxyaspartate <-> Glyoxylate + Glycine + H+ in the inlasmic. D-erythro-3-Hydroxyaspartate <=> Glycine + Glyoxylate (EC 3.4.15.6), encoded by WP_010872518.1. KEGG R09718.
- Glycine + NAD+ + H2O <-> Glyoxylate + Ammonia + NADH + H+ in the inlasmic. Glycine + H2O + NAD+ <=> Glyoxylate + Ammonia + NADH + H+ (EC 1.4.1.10, 1.4.1.1), encoded by WP_010871420.1. KEGG R00365.
- 2-Acetolactate + NADPH + H+ <-> 2,3-Dihydroxy-3-methylbutanoate + NADP+ in the inlasmic. 2-Acetolactate + NADPH + H+ <=> 2,3-Dihydroxy-3-methylbutanoate + NADP+ (EC 1.1.1.86), encoded by WP_014407160.1. KEGG R03051.
- 2,3-Dihydroxy-3-methylbutanoate -> H2O + 3-Methyl-2-oxobutanoic acid in the inlasmic. 2,3-Dihydroxy-3-methylbutanoate => 3-Methyl-2-oxobutanoic acid + H2O (EC 4.2.1.9), encoded by WP_010874288.1. KEGG R01209.
- L-Arginyl-protein + L-Leucyl-tRNA <-> tRNA(Leu) + L-Leucyl-L-arginyl-protein in the inlasmic. L-Leucyl-tRNA + L-Arginyl-protein <=> tRNA(Leu) + L-Leucyl-L-arginyl-protein (EC 2.3.2.6), encoded by WP_010872241.1. KEGG R11444.
- L-Leucyl-tRNA + L-Lysyl-protein <-> tRNA(Leu) + L-Leucyl-L-lysyl-protein in the inlasmic. L-Leucyl-tRNA + L-Lysyl-protein <=> tRNA(Leu) + L-Leucyl-L-lysyl-protein (EC 2.3.2.6), encoded by WP_010872241.1. KEGG R11443.
- N-(5'-Phospho-D-1'-ribulosylformimino)-5-amino-1-(5''-phospho-D-ribosyl)-4-imidazolecarboxamide + Ammonia <-> D-erythro-1-(Imidazol-4-yl)glycerol 3-phosphate + 1-(5'-Phosphoribosyl)-5-amino-4-imidazolecarboxamide + H2O + H+ in the inlasmic. N-(5'-Phospho-D-1'-ribulosylformimino)-5-amino-1-(5''-phospho-D-ribosyl)-4-imidazolecarboxamide + Ammonia <=> 1-(5'-Phosphoribosyl)-5-amino-4-imidazolecarboxamide + D-erythro-1-(Imidazol-4-yl)glycerol 3-phosphate + H2O (EC 4.3.2.10), encoded by WP_010872815.1 or WP_010873786.1. KEGG R12152.
- Oxygen + 4 Ferrocytochrome c2 + H+ -> 2 H2O + 4 Ferricytochrome c2 in the inlasmic. Oxygen + 4 Ferrocytochrome c2 => 4 Ferricytochrome c2 + 2 H2O (EC 7.1.1.9, 1.7.2.1), encoded by WP_010871919.1 or WP_010872599.1 or WP_010872598.1 or WP_010871917.1 or WP_010872744.1 or WP_010871918.1. KEGG R00082.
- GDP-mannose + Very-long-chain inositol phospho-(2'R)-2'-hydroxyphytoceramide <-> Very-long-chain mannosylinositol phospho-(2'R)-2'-hydroxyphytoceramide + GDP + H+ in the inlasmic. GDP-mannose + Very-long-chain inositol phospho-(2'R)-2'-hydroxyphytoceramide <=> Very-long-chain mannosylinositol phospho-(2'R)-2'-hydroxyphytoceramide + GDP (EC 4.1.1.15, 4.1.1.11), encoded by WP_010871692.1 or WP_010873696.1. KEGG R12472.
- Dihydrolipoamide + NAD+ <-> Lipoamide + NADH + H+ in the inlasmic. Dihydrolipoamide + NAD+ <=> Lipoamide + NADH + H+ (EC 1.8.1.4), encoded by WP_020861380.1. KEGG R01698.
- [Lipoyl-carrier protein]-L-lysine + Octanoyl-[acp] -> [Protein]-N6-(octanoyl)-L-lysine + Acyl-carrier protein in the inlasmic. Octanoyl-[acp] + [Lipoyl-carrier protein]-L-lysine => [Protein]-N6-(octanoyl)-L-lysine + Acyl-carrier protein (EC 2.3.1.181), encoded by WP_010873245.1. KEGG R07766.
- Dimethylallyl diphosphate + Naringenin -> Sophoraflavanone B + Diphosphate in the inlasmic. Dimethylallyl diphosphate + Naringenin => Diphosphate + Sophoraflavanone B (EC 1.8.4.11, 1.8.4.13), encoded by WP_010871445.1 or WP_010871252.1. KEGG R08951.
- 1,2-Bis(4-hydroxy-3-methoxyphenyl)ethylene + Oxygen -> 2 4-Hydroxy-3-methoxy-benzaldehyde in the inlasmic. 1,2-Bis(4-hydroxy-3-methoxyphenyl)ethylene + Oxygen => 2 4-Hydroxy-3-methoxy-benzaldehyde (EC 1.13.11.43), encoded by WP_010873049.1. KEGG R00043.
- H2O + D-Alanyl-D-alanine <-> 2 D-Alanine in the inlasmic. D-Alanyl-D-alanine + H2O <=> 2 D-Alanine (EC 3.4.13.22), encoded by WP_010872982.1. KEGG R07651.
- Diphosphate + H2O -> 2 Orthophosphate + H+ in the inlasmic. Diphosphate + H2O => 2 Orthophosphate (EC 3.6.1.1), encoded by WP_014407118.1. KEGG R00004.
- Sedoheptulose 7-phosphate + ATP <-> ADP + Sedoheptulose 1,7-bisphosphate + H+ in the inlasmic. ATP + Sedoheptulose 7-phosphate <=> ADP + Sedoheptulose 1,7-bisphosphate (EC 2.7.1.11), encoded by WP_010873994.1 or WP_010871475.1. KEGG R01843.
- 4-Amino-5-hydroxymethyl-2-methylpyrimidine diphosphate + 2-[(2R,5Z)-2-Carboxy-4-methylthiazol-5(2H)-ylidene]ethyl phosphate + H+ <-> Diphosphate + Thiamin monophosphate + CO2 in the inlasmic. 4-Amino-5-hydroxymethyl-2-methylpyrimidine diphosphate + 2-[(2R,5Z)-2-Carboxy-4-methylthiazol-5(2H)-ylidene]ethyl phosphate <=> Diphosphate + Thiamin monophosphate + CO2 (EC 2.5.1.3), encoded by WP_010871611.1. KEGG R11312.
- NADP+ + 3alpha,7alpha,12beta-Trihydroxy-5beta-cholanate <-> 3alpha,7alpha-Dihydroxy-12-oxo-5beta-cholanate + NADPH + H+ in the inlasmic. 3alpha,7alpha,12beta-Trihydroxy-5beta-cholanate + NADP+ <=> 3alpha,7alpha-Dihydroxy-12-oxo-5beta-cholanate + NADPH + H+ (EC 3.2.1.52), encoded by WP_010873055.1. KEGG R03495.
- 3-Phospho-D-erythronate <-> Phosphoenol-4-deoxy-3-tetrulosonate + H2O in the inlasmic. 3-Phospho-D-erythronate <=> Phosphoenol-4-deoxy-3-tetrulosonate + H2O (EC 4.2.1.11), encoded by WP_010874230.1. KEGG R04206.